Cardiolipin Biosynthesis CL(i-12:0/17:0/i-17:0/20:0) (SMP0665267)

Organism: Rattus norvegicus
Category: Metabolite Pathway / Metabolic
Propagated by homology from SMP0224758

Summary:
Cardiolipin (CL) is an important component of the inner mitochondrial membrane where it constitutes about 20% of the total lipid composition. It is essential for the optimal function of numerous enzymes that are involved in mitochondrial energy metabolism (Wikipedia). Cardiolipin biosynthesis occurs mainly in the mitochondria, but there also exists an alternative synthesis route for CDP-diacylglycerol that takes place in the endoplasmic reticulum. This second route may supplement this pathway. All membrane-localized enzymes are coloured dark green in the image. First, dihydroxyacetone phosphate (or glycerone phosphate) from glycolysis is used by the cytosolic enzyme glycerol-3-phosphate dehydrogenase [NAD(+)] to synthesize sn-glycerol 3-phosphate. Second, the mitochondrial outer membrane enzyme glycerol-3-phosphate acyltransferase esterifies an acyl-group to the sn-1 position of sn-glycerol 3-phosphate to form 1-acyl-sn-glycerol 3-phosphate (lysophosphatidic acid or LPA). Third, the enzyme 1-acyl-sn-glycerol-3-phosphate acyltransferase converts LPA into phosphatidic acid (PA or 1,2-diacyl-sn-glycerol 3-phosphate) by esterifying an acyl-group to the sn-2 position of the glycerol backbone. PA is then transferred to the inner mitochondrial membrane to continue cardiolipin synthesis. Fourth, magnesium-dependent phosphatidate cytidylyltransferase catalyzes the conversion of PA into CDP-diacylglycerol. Fifth, CDP-diacylglycerol--glycerol-3-phosphate 3-phosphatidyltransferase synthesizes phosphatidylglycerophosphate (PGP). Sixth, phosphatidylglycerophosphatase and protein-tyrosine phosphatase dephosphorylates PGP to form phosphatidylglycerol (PG). Last, cardiolipin synthase catalyzes the synthesis of cardiolipin by transferring a phosphatidyl group from a second CDP-diacylglycerol to PG. It requires a divalent metal cation cofactor.

References:
PMID 15057822, PMID 22673903, PMID 15489334, PMID 15632090